Cyanoamino acid metabolism in an organism or community that the file does not name
Subsystem of Model Exported from COBRA Toolbox (emilpaulitz/PCM), a genome-scale metabolic model of an organism or community that the file does not name. It holds 4 reactions.

- H2O, water + L-Asparagine => Aspartate + Ammonia in the chloroplast. L-asparagine amidohydrolase, no gene assigned. Evidence and GPR from Uniprot or BRENDA
- H2O, water + 3-Cyano-L-alanine => L-Asparagine in the chloroplast. L-asparagine hydro-lyase (3-cyanoalanine-forming), no gene assigned. Evidence and GPR from Uniprot or BRENDA
- Cysteine + Hydrogen cyanide => H+, proton + 3-Cyano-L-alanine + Hydrosulfide in the chloroplast. L-cysteine hydrogen-sulfide-lyase (adding HCN), no gene assigned. Evidence and GPR from Uniprot or BRENDA
- H+, proton + 3-Cyano-L-alanine + Hydrosulfide => Cysteine + Hydrogen cyanide in the chloroplast. L-cysteine hydrogen-sulfide-lyase (adding HCN) (reversible), no gene assigned. Evidence and GPR from Uniprot or BRENDA